Pyrimidine Metabolism in an organism or community that the file does not name
Subsystem of iTSA525 (Wheaties91/ctherm_tsacch_coculture), a genome-scale metabolic model of an organism or community that the file does not name. It holds 39 reactions and 26 genes.

1. carbamoyl-phosphate synthase (glutamine-hydrolysing), EC 6.3.5.5
   2 ATP + Bicarbonate + H2O + L-Glutamine -> 2 H+ + 2 ADP + Phosphate + L-Glutamate + Carbamoyl phosphate  (cytoplasm)
   Genes: carbamoyl__phosphate_synthase,_small_subunit or carbamoyl__phosphate_synthase,_large_subunit

2. aspartatecarbamoyl transferase, EC 2.1.3.2
   L-Aspartate + Carbamoyl phosphate -> H+ + Phosphate + N-Carbamoyl-L-aspartate  (cytoplasm)
   Genes: Aspartate_carbamoyltransferase

3. dihydroorotase, EC 3.5.2.3
   H2O + (S)-Dihydroorotate <-> H+ + N-Carbamoyl-L-aspartate  (cytoplasm)
   Genes: dihydroorotase,_multifunctional_complex_type_protein

4. cytidylatekinase(dCMP)(GTP), EC 2.7.4.25
   GTP + dCMP <-> GDP + dCDP  (cytoplasm)
   Genes: Cytidylate_kinase

5. cytidylatekinase(CMP,dCTP), EC 2.7.4.25
   CMP + dCTP <-> CDP + dCDP  (cytoplasm)
   Genes: Cytidylate_kinase

6. cytidylatekinase(CMP,CTP), EC 2.7.4.14
   CMP + CTP <-> 2 CDP  (cytoplasm)
   Genes: Cytidylate_kinase

7. cytidylatekinase(CMP,dATP), EC 2.7.4.25
   dATP + CMP <-> dADP + CDP  (cytoplasm)
   Genes: Cytidylate_kinase

8. ribonucleoside-diphosphate reductase (CDP), EC 1.17.4.1
   CDP + Reduced thioredoxin -> H2O + dCDP + Oxidized thioredoxin  (cytoplasm)
   Genes: ribonucleoside__diphosphate_reductase,_adenosylcobalamin__dependent

9. UMP kinase (dCTP), EC 2.7.4.14
   dCTP + UMP <-> dCDP + UDP  (cytoplasm)
   Genes: Cytidylate_kinase

10. thioredoxin reductase (NADPH), EC 1.8.1.9
   H+ + NADPH + Oxidized thioredoxin <-> NADP+ + Reduced thioredoxin  (cytoplasm)
   Genes: thioredoxin_reductase_0928 or thioredoxin_reductase_1054

11. ribonucleoside-diphosphate reductase (UDP), EC 1.17.4.1
   UDP + Reduced thioredoxin -> H2O + dUDP + Oxidized thioredoxin  (cytoplasm)
   Genes: ribonucleoside__diphosphate_reductase,_adenosylcobalamin__dependent

12. ribonucleoside-triphosphate reductase (CTP), EC 1.17.4.2
   CTP + Reduced thioredoxin -> H2O + dCTP + Oxidized thioredoxin  (cytoplasm)
   Genes: anaerobic_ribonucleoside__triphosphate_reductase

13. nucleoside-triphosphatase(dCTP), EC 3.6.1.15
   H2O + dCTP -> H+ + Phosphate + dCDP  (cytoplasm)
   Genes: Nucleoside__triphosphatase_rdgB

14. UMP kinase (CTP), EC 2.7.4.14
   CTP + UMP <-> CDP + UDP  (cytoplasm)
   Genes: Cytidylate_kinase

15. UMP kinase (dATP), EC 2.7.4.14
   dATP + UMP <-> dADP + UDP  (cytoplasm)
   Genes: Cytidylate_kinase

16. dCMPdeaminase, EC 3.5.4.12
   H+ + H2O + dCMP <-> Ammonium + dUMP  (cytoplasm)
   Genes: CMP_dCMP_deaminase_zinc__binding_protein_0315

17. thymidylatesynthase, EC 2.1.1.45
   dUMP + 5,10-Methylenetetrahydrofolate -> 7,8-Dihydrofolate + dTMP  (cytoplasm)
   Genes: thymidylate_synthase_complementing_protein_ThyX

18. dihydooroticaciddehydrogenase(quinone8), EC 1.3.3.1
   NAD+ + (S)-Dihydroorotate -> NADH + H+ + Orotate  (cytoplasm)
   Genes: dihydroorotate_dehydrogenase_family_protein

19. orotatephosphoribosyltransferase, EC 2.4.2.10
   Diphosphate + Orotidine 5'-phosphate <-> 5-Phospho-alpha-D-ribose 1-diphosphate + Orotate  (cytoplasm)
   Genes: Orotidine_5'__phosphate_decarboxylase or Orotate_phosphoribosyltransferase

20. uracil phosphoribosyl transferase, EC 2.4.2.9
   5-Phospho-alpha-D-ribose 1-diphosphate + Uracil -> Diphosphate + UMP  (cytoplasm)
   Genes: uracil_phosphoribosyltransferase or Bifunctional_protein_pyrR

21. UMP kinase (GTP), EC 2.7.4.14
   GTP + UMP <-> GDP + UDP  (cytoplasm)
   Genes: Cytidylate_kinase

22. dUTPdiphosphatase, EC 2.6.1.-, 3.6.1.23
   H2O + dUTP -> H+ + Diphosphate + dUMP  (cytoplasm)
   Genes: ribosome_biogenesis_GTPase_RsgA or Deoxyuridine_5'__triphosphate_nucleotidohydrolase or deoxyuridine_5'__triphosphate_nucleotidohydrolase_Dut

23. nucleoside-triphosphatase(dUTP), EC 3.6.1.15
   H2O + dUTP -> H+ + Phosphate + dUDP  (cytoplasm)
   Genes: Nucleoside__triphosphatase_rdgB

24. nucleoside-triphosphatase(dTTP), EC 3.6.1.15
   H2O + dTTP -> H+ + Phosphate + dTDP  (cytoplasm)
   Genes: Nucleoside__triphosphatase_rdgB

25. orotidine-5'-phosphatedecarboxylase, EC 4.1.1.23
   H+ + Orotidine 5'-phosphate -> CO2 + UMP  (cytoplasm)
   Genes: Orotidine_5'__phosphate_decarboxylase

26. thymidinephosphorylase, EC 2.4.2.4
   Phosphate + Thymidine <-> 2-Deoxy-D-ribose 1-phosphate + Thymidine  (cytoplasm)
   Genes: pyrimidine__nucleoside_phosphorylase

27. CTP synthase (NH3), EC 6.3.4.2
   ATP + Ammonium + UTP -> 2 H+ + ADP + Phosphate + CTP  (cytoplasm)
   Genes: CTP_synthase

28. dCTPdeaminase, EC 3.5.4.13
   H+ + H2O + CTP -> Ammonium + UTP  (cytoplasm)
   Genes: deoxyuridine_5'__triphosphate_nucleotidohydrolase_Dut

29. nucleoside-triphosphatase(UTP), EC 3.6.1.15
   H2O + UTP -> H+ + Phosphate + UDP  (cytoplasm)
   Genes: Nucleoside__triphosphatase_rdgB

30. nucleoside-triphosphatase(CTP), EC 3.6.1.15
   H2O + CTP -> H+ + Phosphate + CDP  (cytoplasm)
   Genes: Nucleoside__triphosphatase_rdgB

31. cytidinedeaminase, EC 3.5.4.5
   H+ + H2O + Cytidine -> Ammonium + Uridine  (cytoplasm)
   Genes: cytidine_deaminase

32. pyrimidine-nucleosidephosphorylase(uracil), EC 2.4.2.2, 2.4.2.3
   Phosphate + Uridine <-> alpha-D-Ribose 1-phosphate + Uracil  (cytoplasm)
   Genes: pyrimidine__nucleoside_phosphorylase or purine_or_other_phosphorylase_family_1

33. pyrimidine-nucleosidephosphorylase(cytosine), EC 2.4.2.2
   alpha-D-Ribose 1-phosphate + Cytosine <-> Phosphate + Cytidine  (cytoplasm)
   Genes: pyrimidine__nucleoside_phosphorylase

34. cytidinekinase(ATP), EC 2.7.1.48
   ATP + Cytidine -> H+ + ADP + CMP  (cytoplasm)
   Genes: ATPase_AAA

35. cytidinekinase(GTP), EC 2.7.1.48
   GTP + Cytidine -> H+ + GDP + CMP  (cytoplasm)
   Genes: ATPase_AAA

36. yUMP synthetase
   alpha-D-Ribose 5-phosphate + Uracil <-> H2O + Pseudouridine 5'-phosphate  (cytoplasm)
   Genes: pseudouridine_synthase,_RluA_family

37. uridinekinase(ATP:Uridine), EC 2.7.1.48
   ATP + Uridine -> H+ + ADP + UMP  (cytoplasm)
   Genes: ATPase_AAA

38. uridinekinase(GTP:Uridine), EC 2.7.1.48
   GTP + Uridine -> H+ + GDP + UMP  (cytoplasm)
   Genes: ATPase_AAA

39. uridinekinase(ITP:Uridine), EC 2.7.1.48
   Uridine + ITP -> H+ + IDP + UMP  (cytoplasm)
   Genes: ATPase_AAA